37734.92 (emmamglass/PATHGENN): Propanoate metabolism
Organism: Enterococcus casseliflavus
8 reactions and 10 genes.
The model file names no subsystems; reactions are grouped by the subsystem or pathway that their identifiers have in BiGG, VMH, KEGG or MetaCyc, so a group may be only a fragment of its pathway.
The model names genes by KEGG entries, such as ecas:ECBG_02292. These are probably homologs, not this organism's own genes.

reaction | equation | compartment | EC | gene rule | PMID
rxn28091_c: ATP:propanoate phosphotransferase | Propionate + ATP <=> ADP + Propionyl phosphate | cytosol | 2.7.2.1, 2.7.2.15 | ecas:ECBG_02292 or achr:C2U31_11105 or dar:Daro_2921 | -
rxn28107_c: PTAALT-RXN | Propionyl-CoA + Phosphate <=> Propionyl phosphate + CoA | cytosol | 2.3.1.-, 2.3.1.222, 2.3.1.8 | ecas:ECBG_02678 | -
rxn01615_c: Propane-1,2-diol:NAD+ oxidoreductase | 1,2-Propanediol + NAD <=> L-Lactaldehyde + NADH + H+ | cytosol | 1.1.1.77 | ecas:ECBG_00211 | -
rxn00741_c: 2-Hydroxybutyrate:NAD+ oxidoreductase | 2-Hydroxybutyrate + NAD <=> 2-Oxobutyrate + NADH + H+ | cytosol | 1.1.1.27 | ecas:ECBG_03156 or ecas:ECBG_00130 | -
rxn35425_c: 2-Oxobutanoate formate lyase | CoA + 2-Oxobutyrate <=> Formate + Propionyl-CoA | cytosol | 2.3.1.-, 2.3.1.54 | ecas:ECBG_01967 | -
rxn35424_c: Propionyladenylate:Coa Propionyltransferase | CoA + Propionyladenylate <=> AMP + H+ + Propionyl-CoA | cytosol | 6.2.1.1, 6.2.1.17 | llm:llmg_0627 | -
rxn00748_c: Glycerone-Phosphate Phosphate-Lyase (Methylglyoxal-Forming) | Glycerone-phosphate => Phosphate + 2-Oxopropanal | cytosol | 4.2.3.3 | ega:AL523_06780 | -
rxn35418_c: ATP:propanoate adenyltransferase | ATP + Propionate => Propionyladenylate + PPi | cytosol | 6.2.1.1, 6.2.1.17 | llm:llmg_0627 | -

Genes: ecas:ECBG_02678, ecas:ECBG_02292, achr:C2U31_11105, dar:Daro_2921, ecas:ECBG_00211, ecas:ECBG_03156, ecas:ECBG_00130, ega:AL523_06780, ecas:ECBG_01967, llm:llmg_0627